Metabolic pathways - Macrococcus animalis (part 2 of 4)
KEGG pathway manm01100
Organism: Macrococcus animalis (Prokaryotes > Bacteria > Bacilli > Macrococcus)
Projected from a reference pathway through KEGG orthologs, so not all of it need apply to this organism.
Only part of this genome's gene assignments is listed here.

[Tetrahydrofolate biosynthesis, GTP => THF (module M00126, partly present)]
9. From the product of step 7: 6-(Hydroxymethyl)-7,8-dihydropterin <=> Dihydropteroate. 6-(Hydroxymethyl)-7,8-dihydropterin + 4-Aminobenzoate <=> Dihydropteroate + H2O (R03066, EC 2.5.1.15). Catalysed by dihydropteroate synthase: folP (ACMGE9_07030).
10. From the product of step 8: 6-Hydroxymethyl-7,8-dihydropterin diphosphate <=> Dihydropteroate. 6-Hydroxymethyl-7,8-dihydropterin diphosphate + 4-Aminobenzoate <=> Diphosphate + Dihydropteroate (R03067, EC 2.5.1.15). Catalysed by dihydropteroate synthase: folP.
11. Dihydropteroate <=> Dihydrofolate. Reaction R02237.
12. Dihydrofolate <=> Tetrahydrofolate. Tetrahydrofolate + NAD+ <=> Dihydrofolate + NADH + H+ (R00936, EC 1.5.1.3). Catalysed by dihydrofolate reductase: ACMGE9_12660. Alternatively: Tetrahydrofolate + NADP+ <=> Dihydrofolate + NADPH + H+ (R00939, EC 1.5.1.3). Catalysed by dihydrofolate reductase: ACMGE9_12660.

[Heme biosynthesis, plants and bacteria, glutamate => heme (module M00121, partly present)]
1. L-Glutamate <=> L-Glutamyl-tRNA(Glu). tRNA(Glu) + L-Glutamate + ATP <=> L-Glutamyl-tRNA(Glu) + Diphosphate + AMP (R05578, EC 6.1.1.24). Catalysed by nondiscriminating glutamyl-tRNA synthetase: gltX (ACMGE9_07190).
2. L-Glutamyl-tRNA(Glu) <=> (S)-4-Amino-5-oxopentanoate. L-Glutamyl-tRNA(Glu) + NADPH + H+ <=> (S)-4-Amino-5-oxopentanoate + tRNA(Glu) + NADP+ (R04109, EC 1.2.1.70). Catalysed by glutamyl-tRNA reductase: hemA (ACMGE9_10975).
3. (S)-4-Amino-5-oxopentanoate <=> 5-Aminolevulinate. Reaction R02272.
4. 5-Aminolevulinate <=> Porphobilinogen. 2 5-Aminolevulinate <=> Porphobilinogen + 2 H2O (R00036, EC 4.2.1.24). Catalysed by porphobilinogen synthase: hemB (ACMGE9_10995).
5. Porphobilinogen <=> Hydroxymethylbilane. 4 Porphobilinogen + H2O <=> Hydroxymethylbilane + 4 Ammonia (R00084, EC 2.5.1.61). Catalysed by hydroxymethylbilane synthase: hemC (ACMGE9_10985).
6. Hydroxymethylbilane <=> Uroporphyrinogen III. Hydroxymethylbilane <=> Uroporphyrinogen III + H2O (R03165, EC 4.2.1.75). Catalysed by uroporphyrinogen III methyltransferase / synthase: cobA (ACMGE9_10750).
7. Uroporphyrinogen III <=> Coproporphyrinogen III. Uroporphyrinogen III <=> Coproporphyrinogen III + 4 CO2 (R03197, EC 4.1.1.37). Catalysed by uroporphyrinogen decarboxylase: hemE (ACMGE9_09545).
8. Coproporphyrinogen III <=> Protoporphyrinogen IX. Reaction R03220 or R06895.
9. Protoporphyrinogen IX <=> Protoporphyrin. Protoporphyrinogen IX + 3 Oxygen <=> Protoporphyrin + 3 Hydrogen peroxide (R03222, EC 1.3.3.4). Catalysed by protoporphyrinogen/coproporphyrinogen III oxidase: hemY (ACMGE9_09555).
10. Protoporphyrin <=> Heme. Protoporphyrin + Fe2+ <=> Heme + 2 H+ (R00310, EC 4.98.1.1). Catalysed by protoporphyrin/coproporphyrin ferrochelatase: hemH (ACMGE9_09550).

[Pentose phosphate pathway (Pentose phosphate cycle) (module M00004, partly present)]
1. beta-D-Glucose 6-phosphate <=> D-Glucono-1,5-lactone 6-phosphate. beta-D-Glucose 6-phosphate + NADP+ <=> D-Glucono-1,5-lactone 6-phosphate + NADPH + H+ (R02736, EC 1.1.1.363, 1.1.1.49). Catalysed by glucose-6-phosphate 1-dehydrogenase: zwf (ACMGE9_11990). Alternatively: beta-D-Glucose 6-phosphate + NAD+ <=> D-Glucono-1,5-lactone 6-phosphate + NADH + H+ (R10907, EC 1.1.1.363). Catalysed by glucose-6-phosphate 1-dehydrogenase: zwf.
2. D-Glucono-1,5-lactone 6-phosphate <=> 6-Phospho-D-gluconate. Reaction R02035.
3. 6-Phospho-D-gluconate <=> D-Ribulose 5-phosphate. 6-Phospho-D-gluconate + NADP+ <=> D-Ribulose 5-phosphate + CO2 + NADPH + H+ (R01528, EC 1.1.1.44). Catalysed by 6-phosphogluconate dehydrogenase: gndA (ACMGE9_11975). Alternatively: 6-Phospho-D-gluconate + NAD+ <=> D-Ribulose 5-phosphate + CO2 + NADH + H+ (R10221, EC 1.1.1.343). Catalysed by 6-phosphogluconate dehydrogenase: gndA.
4. D-Ribulose 5-phosphate <=> D-Xylulose 5-phosphate. Reaction R01529.
5. From the product of step 3: D-Ribulose 5-phosphate <=> D-Ribose 5-phosphate. Reaction R01056 (rpiB), as in step 5 of module M00007.
6. D-Ribose 5-phosphate + D-Xylulose 5-phosphate <=> Sedoheptulose 7-phosphate + D-Glyceraldehyde 3-phosphate. Reaction R01641 (tkt), as in step 3 of module M00007.
7. Sedoheptulose 7-phosphate + D-Glyceraldehyde 3-phosphate <=> D-Erythrose 4-phosphate + D-Fructose 6-phosphate. Reaction R08575.
8. D-Erythrose 4-phosphate + D-Xylulose 5-phosphate <=> D-Fructose 6-phosphate + D-Glyceraldehyde 3-phosphate. Reaction R01067 (tkt), as in step 1 of module M00007.
9. D-Fructose 6-phosphate <=> alpha-D-Glucose 6-phosphate. Reaction R13199.
10. alpha-D-Glucose 6-phosphate <=> beta-D-Glucose 6-phosphate. Reaction R02739.

[Heme biosynthesis, bacteria, glutamyl-tRNA => coproporphyrin III => heme (module M00926, partly present)]
1. L-Glutamyl-tRNA(Glu) <=> (S)-4-Amino-5-oxopentanoate. Reaction R04109 (hemA), as in step 2 of module M00121.
2. (S)-4-Amino-5-oxopentanoate <=> 5-Aminolevulinate. Reaction R02272.
3. 5-Aminolevulinate <=> Porphobilinogen. Reaction R00036 (hemB), as in step 4 of module M00121.
4. Porphobilinogen <=> Hydroxymethylbilane. Reaction R00084 (hemC), as in step 5 of module M00121.
5. Hydroxymethylbilane <=> Uroporphyrinogen III. Reaction R03165 (cobA), as in step 6 of module M00121.
6. Uroporphyrinogen III <=> Coproporphyrinogen III. Reaction R03197 (hemE), as in step 7 of module M00121.
7. Coproporphyrinogen III <=> Coproporphyrin III. Coproporphyrinogen III + 3 Oxygen <=> Coproporphyrin III + 3 Hydrogen peroxide (R04178, EC 1.3.3.15). Catalysed by protoporphyrinogen/coproporphyrinogen III oxidase: hemY.
8. Coproporphyrin III <=> Fe-coproporphyrin III. Fe-coproporphyrin III + 2 H+ <=> Coproporphyrin III + Fe2+ (R11329, EC 4.99.1.9). Catalysed by protoporphyrin/coproporphyrin ferrochelatase: hemH.
9. Fe-coproporphyrin III <=> Heme. Reaction R11522.

[Histidine biosynthesis, PRPP => histidine (module M00026, partly present)]
1. 5-Phospho-alpha-D-ribose 1-diphosphate <=> 1-(5-Phospho-D-ribosyl)-ATP. 1-(5-Phospho-D-ribosyl)-ATP + Diphosphate <=> ATP + 5-Phospho-alpha-D-ribose 1-diphosphate (R01071, EC 2.4.2.17). Catalysed by ATP phosphoribosyltransferase: hisG (ACMGE9_08770).
2. 1-(5-Phospho-D-ribosyl)-ATP <=> Phosphoribosyl-AMP. 1-(5-Phospho-D-ribosyl)-ATP + H2O <=> Phosphoribosyl-AMP + Diphosphate (R04035, EC 3.6.1.31). Catalysed by phosphoribosyl-AMP cyclohydrolase / phosphoribosyl-ATP pyrophosphohydrolase: hisIE (ACMGE9_08735).
3. Phosphoribosyl-AMP <=> 5-(5-Phospho-D-ribosylaminoformimino)-1-(5-phosphoribosyl)-imidazole-4-carboxamide. Phosphoribosyl-AMP + H2O <=> 5-(5-Phospho-D-ribosylaminoformimino)-1-(5-phosphoribosyl)-imidazole-4-carboxamide (R04037, EC 3.5.4.19). Catalysed by phosphoribosyl-AMP cyclohydrolase / phosphoribosyl-ATP pyrophosphohydrolase: hisIE.
4. 5-(5-Phospho-D-ribosylaminoformimino)-1-(5-phosphoribosyl)-imidazole-4-carboxamide <=> N-(5'-Phospho-D-1'-ribulosylformimino)-5-amino-1-(5''-phospho-D-ribosyl)-4-imidazolecarboxamide. Reaction R04640.
5. N-(5'-Phospho-D-1'-ribulosylformimino)-5-amino-1-(5''-phospho-D-ribosyl)-4-imidazolecarboxamide <=> D-erythro-1-(Imidazol-4-yl)glycerol 3-phosphate. N-(5'-Phospho-D-1'-ribulosylformimino)-5-amino-1-(5''-phospho-D-ribosyl)-4-imidazolecarboxamide + L-Glutamine <=> D-erythro-1-(Imidazol-4-yl)glycerol 3-phosphate + 1-(5'-Phosphoribosyl)-5-amino-4-imidazolecarboxamide + L-Glutamate (R04558, EC 4.3.2.10). Catalysed by imidazole glycerol-phosphate synthase subunit HisF: hisF (ACMGE9_08740); imidazole glycerol-phosphate synthase subunit HisH: hisH (ACMGE9_08750).
6. D-erythro-1-(Imidazol-4-yl)glycerol 3-phosphate <=> 3-(Imidazol-4-yl)-2-oxopropyl phosphate. Reaction R03457.
7. 3-(Imidazol-4-yl)-2-oxopropyl phosphate <=> L-Histidinol phosphate. Reaction R03243.
8. L-Histidinol phosphate <=> L-Histidinol. Reaction R03013.
9. L-Histidinol <=> L-Histidinal. L-Histidinol + NAD+ <=> L-Histidinal + NADH + H+ (R03012, EC 1.1.1.23). Catalysed by histidinol dehydrogenase: hisD (ACMGE9_08765).
10. L-Histidinal <=> L-Histidine. L-Histidinal + H2O + NAD+ <=> L-Histidine + NADH + H+ (R01163, EC 1.1.1.23). Catalysed by histidinol dehydrogenase: hisD.

[Lysine biosynthesis, acetyl-DAP pathway, aspartate => lysine (module M00525, partly present)]
1. L-Aspartate <=> 4-Phospho-L-aspartate. Reaction R00480.
2. 4-Phospho-L-aspartate <=> L-Aspartate 4-semialdehyde. L-Aspartate 4-semialdehyde + Orthophosphate + NADP+ <=> 4-Phospho-L-aspartate + NADPH + H+ (R02291, EC 1.2.1.11). Catalysed by aspartate-semialdehyde dehydrogenase: ACMGE9_12820.
3. L-Aspartate 4-semialdehyde <=> (2S,4S)-4-Hydroxy-2,3,4,5-tetrahydrodipicolinate. L-Aspartate 4-semialdehyde + Pyruvate <=> (2S,4S)-4-Hydroxy-2,3,4,5-tetrahydrodipicolinate + H2O (R10147, EC 4.3.3.7). Catalysed by 4-hydroxy-tetrahydrodipicolinate synthase: dapA (ACMGE9_03825), dapA (ACMGE9_12815).
4. (2S,4S)-4-Hydroxy-2,3,4,5-tetrahydrodipicolinate <=> 2,3,4,5-Tetrahydrodipicolinate. 2,3,4,5-Tetrahydrodipicolinate + NAD+ + H2O <=> (2S,4S)-4-Hydroxy-2,3,4,5-tetrahydrodipicolinate + NADH + H+ (R04198, EC 1.17.1.8). Catalysed by 4-hydroxy-tetrahydrodipicolinate reductase: dapB (ACMGE9_12810). Alternatively: 2,3,4,5-Tetrahydrodipicolinate + NADP+ + H2O <=> (2S,4S)-4-Hydroxy-2,3,4,5-tetrahydrodipicolinate + NADPH + H+ (R04199, EC 1.17.1.8). Catalysed by 4-hydroxy-tetrahydrodipicolinate reductase: dapB.
5. 2,3,4,5-Tetrahydrodipicolinate <=> N-Acetyl-L-2-amino-6-oxopimelate. 2,3,4,5-Tetrahydrodipicolinate + Acetyl-CoA + H2O <=> N-Acetyl-L-2-amino-6-oxopimelate + CoA (R04364, EC 2.3.1.89). Catalysed by tetrahydrodipicolinate N-acetyltransferase: dapD (ACMGE9_12805).
6. N-Acetyl-L-2-amino-6-oxopimelate <=> N6-Acetyl-LL-2,6-diaminoheptanedioate. Reaction R04467.
7. N6-Acetyl-LL-2,6-diaminoheptanedioate <=> LL-2,6-Diaminoheptanedioate. Reaction R02733.
8. LL-2,6-Diaminoheptanedioate <=> meso-2,6-Diaminoheptanedioate. Reaction R02735.
9. meso-2,6-Diaminoheptanedioate <=> L-Lysine. meso-2,6-Diaminoheptanedioate <=> L-Lysine + CO2 (R00451, EC 4.1.1.20). Catalysed by diaminopimelate decarboxylase: lysA (ACMGE9_12790).

[Pyrimidine deoxyribonucleotide biosynthesis, UDP => dTTP (module M00938, partly present)]
1. UDP <=> dUDP. Reaction R02018 (nrdE, nrdF), as in step 7 of module M00053.
2. dUDP <=> dUTP. Reaction R02331 (ndk), as in step 8 of module M00053.
3. dUTP <=> dUMP. Reaction R02100.
4. dUMP <=> dTMP. dUMP + 5,10-Methylenetetrahydrofolate <=> Dihydrofolate + dTMP (R02101, EC 2.1.1.45). Catalysed by thymidylate synthase: ACMGE9_12655.
5. dTMP <=> dTDP. ATP + dTMP <=> ADP + dTDP (R02094, EC 2.7.4.9). Catalysed by dTMP kinase: tmk (ACMGE9_06865).
6. dTDP <=> dTTP. ATP + dTDP <=> ADP + dTTP (R02093, EC 2.7.4.6). Catalysed by nucleoside-diphosphate kinase: ndk.

[Methylcitrate cycle (module M00982, partly present)]
1. Oxaloacetate + Propanoyl-CoA <=> 2-Methylcitrate. 2-Methylcitrate + CoA <=> Propanoyl-CoA + Oxaloacetate + H2O (R00931, EC 2.3.3.5). Catalysed by 2-methylcitrate synthase: ACMGE9_10580.
2. 2-Methylcitrate <=> 2-Methyl-trans-aconitate. Reaction R11263.
3. 2-Methyl-trans-aconitate <=> (Z)-But-2-ene-1,2,3-tricarboxylate. Reaction R11264.
4. (Z)-But-2-ene-1,2,3-tricarboxylate <=> (2S,3R)-3-Hydroxybutane-1,2,3-tricarboxylate. (2S,3R)-3-Hydroxybutane-1,2,3-tricarboxylate <=> (Z)-But-2-ene-1,2,3-tricarboxylate + H2O (R04425, EC 4.2.1.99). Catalysed by aconitate hydratase A / 2-methylisocitrate dehydratase: acnA.
5. (2S,3R)-3-Hydroxybutane-1,2,3-tricarboxylate <=> Succinate. Reaction R00409.
6. Succinate <=> Fumarate. Reaction R02164 (sdhA, sdhB), as in step 5 of module M00011.
7. Fumarate <=> (S)-Malate. Reaction R01082 (fumC), as in step 6 of module M00011.
8. (S)-Malate <=> Oxaloacetate. Reaction R00342 (mdh), as in step 7 of module M00011.

[Guanine ribonucleotide biosynthesis, IMP => GDP,GTP (module M00050, partly present)]
1. IMP <=> Xanthosine 5'-phosphate. Reaction R01130.
2. Xanthosine 5'-phosphate <=> GMP. ATP + Xanthosine 5'-phosphate + Ammonia <=> AMP + Diphosphate + GMP (R01230, EC 6.3.5.2). Catalysed by GMP synthase (glutamine-hydrolysing): guaA (ACMGE9_06765). Alternatively: ATP + Xanthosine 5'-phosphate + L-Glutamine + H2O <=> AMP + Diphosphate + GMP + L-Glutamate (R01231, EC 6.3.5.2). Catalysed by GMP synthase (glutamine-hydrolysing): guaA.
3. GMP <=> GDP. ATP + GMP <=> ADP + GDP (R00332, EC 2.7.4.8). Catalysed by guanylate kinase: gmk (ACMGE9_00905).
4. GDP <=> GTP. ATP + GDP <=> ADP + GTP (R00330, EC 2.7.4.6). Catalysed by nucleoside-diphosphate kinase: ndk.

[Glycine cleavage system (module M00621, partly present)]
1. Glycine + Lipoylprotein <=> [Protein]-S8-aminomethyldihydrolipoyllysine + CO2 (R03425, EC 1.4.4.2). Catalysed by glycine cleavage system P protein (glycine dehydrogenase) subunit 1: gcvPA (ACMGE9_11695).
2. [Protein]-S8-aminomethyldihydrolipoyllysine + Tetrahydrofolate <=> Dihydrolipoylprotein + 5,10-Methylenetetrahydrofolate + Ammonia (R04125, EC 2.1.2.10). Catalysed by glycine cleavage system T protein (aminomethyltransferase): gcvT (ACMGE9_11690).
3. Dihydrolipoylprotein <=> Lipoylprotein. Dihydrolipoylprotein + NAD+ <=> Lipoylprotein + NADH + H+ (R03815, EC 1.8.1.4). Catalysed by dihydrolipoyl dehydrogenase: lpdA.
4. From the substrate of step 2: Glycine + Tetrahydrofolate <=> Ammonia + 5,10-Methylenetetrahydrofolate. Glycine + Tetrahydrofolate + NAD+ <=> 5,10-Methylenetetrahydrofolate + Ammonia + CO2 + NADH + H+ (R01221, EC 1.4.1.27). Catalysed by glycine cleavage system P protein (glycine dehydrogenase) subunit 1: gcvPA; dihydrolipoyl dehydrogenase: lpdA; glycine cleavage system T protein (aminomethyltransferase): gcvT; glycine cleavage system H protein: gcvH (ACMGE9_02500).

[Ornithine-ammonia cycle (module M00978, partly present)]
1. Ammonia <=> L-Glutamine. ATP + L-Glutamate + Ammonia <=> ADP + Orthophosphate + L-Glutamine (R00253, EC 6.3.1.2). Catalysed by glutamine synthetase: glnA (ACMGE9_00275).
2. L-Glutamine <=> Carbamoyl phosphate. 2 ATP + L-Glutamine + HCO3- + H2O <=> 2 ADP + Orthophosphate + L-Glutamate + Carbamoyl phosphate (R00575, EC 6.3.5.5). Catalysed by carbamoyl-phosphate synthase large subunit: carB (ACMGE9_01260); carbamoyl-phosphate synthase small subunit: carA (ACMGE9_01265).
3. Carbamoyl phosphate <=> L-Citrulline. Carbamoyl phosphate + L-Ornithine <=> Orthophosphate + L-Citrulline (R01398, EC 2.1.3.3). Catalysed by ornithine carbamoyltransferase: argF (ACMGE9_06340), argF (ACMGE9_11710).
4. L-Citrulline <=> N-(L-Arginino)succinate. Reaction R01954.
5. N-(L-Arginino)succinate <=> L-Arginine. N-(L-Arginino)succinate <=> Fumarate + L-Arginine (R01086, EC 4.3.2.1). Catalysed by argininosuccinate lyase: argH (ACMGE9_02225).
6. L-Arginine <=> CO2 + Ammonia. Reaction R13308.

[C10-C20 isoprenoid biosynthesis, bacteria (module M00364, partly present)]
1. Dimethylallyl diphosphate + Isopentenyl diphosphate <=> Geranyl diphosphate. Dimethylallyl diphosphate + Isopentenyl diphosphate <=> Diphosphate + Geranyl diphosphate (R01658, EC 2.5.1.1). Catalysed by geranylgeranyl diphosphate synthase, type II: ACMGE9_11785.
2. Geranyl diphosphate + Isopentenyl diphosphate <=> trans,trans-Farnesyl diphosphate. Geranyl diphosphate + Isopentenyl diphosphate <=> Diphosphate + trans,trans-Farnesyl diphosphate (R02003, EC 2.5.1.10). Catalysed by geranylgeranyl diphosphate synthase, type II: ACMGE9_11785.
3. trans,trans-Farnesyl diphosphate + Isopentenyl diphosphate <=> Geranylgeranyl diphosphate. trans,trans-Farnesyl diphosphate + Isopentenyl diphosphate <=> Diphosphate + Geranylgeranyl diphosphate (R02061, EC 2.5.1.29). Catalysed by geranylgeranyl diphosphate synthase, type II: ACMGE9_11785.

[Pyrimidine ribonucleotide biosynthesis, UMP => UDP/UTP,CDP/CTP (module M00052, partly present)]
1. UMP <=> UDP. ATP + UMP <=> ADP + UDP (R00158, EC 2.7.4.22). Catalysed by uridylate kinase: pyrH (ACMGE9_00610).
2. UDP <=> UTP. ATP + UDP <=> ADP + UTP (R00156, EC 2.7.4.6). Catalysed by nucleoside-diphosphate kinase: ndk.
3. UTP <=> CTP. Reaction R00571 or R00573.
4. CTP <=> CDP. ATP + CDP <=> ADP + CTP (R00570, EC 2.7.4.6). Catalysed by nucleoside-diphosphate kinase: ndk.

[Polyamine biosynthesis, arginine => agmatine => putrescine => spermidine (module M00133, partly present)]
1. L-Arginine <=> Agmatine. Reaction R00566.
2. Agmatine <=> Putrescine. Agmatine + H2O <=> Putrescine + Urea (R01157, EC 3.5.3.11). Catalysed by agmatinase: speB (ACMGE9_08665).
3. New starting compound: S-Adenosyl-L-methionine <=> S-Adenosylmethioninamine. S-Adenosyl-L-methionine + H+ <=> S-Adenosylmethioninamine + CO2 (R00178, EC 4.1.1.50). Catalysed by S-adenosylmethionine decarboxylase: speD (ACMGE9_08675).
4. S-Adenosylmethioninamine + Putrescine <=> Spermidine. S-Adenosylmethioninamine + Putrescine <=> 5'-Methylthioadenosine + Spermidine (R01920, EC 2.5.1.16). Catalysed by spermidine synthase: speE (ACMGE9_08670).

[C1-unit interconversion, prokaryotes (module M00140, partly present)]
1. Tetrahydrofolate <=> 5,10-Methylenetetrahydrofolate. 5,10-Methylenetetrahydrofolate + Glycine + H2O <=> Tetrahydrofolate + L-Serine (R00945, EC 2.1.2.1). Catalysed by glycine hydroxymethyltransferase: glyA (ACMGE9_08040).
2. 5,10-Methylenetetrahydrofolate <=> 5,10-Methenyltetrahydrofolate. 5,10-Methylenetetrahydrofolate + NADP+ <=> 5,10-Methenyltetrahydrofolate + NADPH (R01220, EC 1.5.1.5). Catalysed by methylenetetrahydrofolate dehydrogenase (NADP+) / methenyltetrahydrofolate cyclohydrolase: folD (ACMGE9_01740).
3. 5,10-Methenyltetrahydrofolate <=> 10-Formyltetrahydrofolate. 5,10-Methenyltetrahydrofolate + H2O <=> 10-Formyltetrahydrofolate + H+ (R01655, EC 3.5.4.9). Catalysed by methylenetetrahydrofolate dehydrogenase (NADP+) / methenyltetrahydrofolate cyclohydrolase: folD.
4. 10-Formyltetrahydrofolate <=> Tetrahydrofolate. Reaction R00943.

[Threonine biosynthesis, aspartate => homoserine => threonine (module M00018, partly present)]
1. L-Aspartate <=> 4-Phospho-L-aspartate. Reaction R00480.
2. 4-Phospho-L-aspartate <=> L-Aspartate 4-semialdehyde. Reaction R02291 (ACMGE9_12820), as in step 2 of module M00525.
3. L-Aspartate 4-semialdehyde <=> L-Homoserine. Reaction R01773 or R01775.
4. L-Homoserine <=> O-Phospho-L-homoserine. ATP + L-Homoserine <=> ADP + O-Phospho-L-homoserine (R01771, EC 2.7.1.39). Catalysed by homoserine kinase: thrB (ACMGE9_00240).
5. O-Phospho-L-homoserine <=> L-Threonine. O-Phospho-L-homoserine + H2O <=> L-Threonine + Orthophosphate (R01466, EC 4.2.3.1). Catalysed by threonine synthase: thrC (ACMGE9_00245).

[Cysteine biosynthesis, methionine => cysteine (module M00609, partly present)]
1. L-Methionine <=> S-Adenosyl-L-methionine. Orthophosphate + Diphosphate + S-Adenosyl-L-methionine <=> ATP + L-Methionine + H2O (R00177, EC 2.5.1.6). Catalysed by S-adenosylmethionine synthetase: metK (ACMGE9_09715).
2. S-Adenosyl-L-methionine <=> S-Adenosyl-L-homocysteine. Reaction R10404.
3. S-Adenosyl-L-homocysteine <=> S-Ribosyl-L-homocysteine. S-Adenosyl-L-homocysteine + H2O <=> S-Ribosyl-L-homocysteine + Adenine (R00194, EC 3.2.2.9). Catalysed by adenosylhomocysteine nucleosidase: mtnN (ACMGE9_11300).
4. S-Ribosyl-L-homocysteine <=> L-Homocysteine. Reaction R01291.
5. L-Homocysteine <=> L-Cystathionine. Reaction R10305.
6. L-Cystathionine <=> L-Cysteine. L-Cystathionine + H2O <=> L-Cysteine + Ammonia + 2-Oxobutanoate (R01001, EC 4.4.1.1). Catalysed by cystathionine gamma-lyase / homocysteine desulfhydrase: ACMGE9_07895.

[Lipoic acid biosynthesis, plants and bacteria, octanoyl-ACP => dihydrolipoyl-E2/H (module M00881, partly present)]
1. Octanoyl-[acp] <=> [Lipoyl-carrier protein E2]-N6-octanoyl-L-lysine. Reaction R12427.
2. [Lipoyl-carrier protein E2]-N6-octanoyl-L-lysine <=> Enzyme N6-(dihydrolipoyl)lysine. [Lipoyl-carrier protein E2]-N6-octanoyl-L-lysine + [Fe-S] cluster scaffold protein carrying a [4Fe-4S]2+ cluster + 2 S-Adenosyl-L-methionine + 2 Reduced [2Fe-2S] ferredoxin + 8 H+ <=> Enzyme N6-(dihydrolipoyl)lysine + [Fe-S] cluster scaffold protein + 2 Hydrogen sulfide + 4 Fe2+ + 2 L-Methionine + 2 5'-Deoxyadenosine + 2 Oxidized [2Fe-2S] ferredoxin (R12423, EC 2.8.1.8). Catalysed by lipoyl synthase: lipA (ACMGE9_02415).
3. From the substrate of step 1: Octanoyl-[acp] <=> [Glycine cleavage system H]-N6-octanoyl-L-lysine. Reaction R12428.
4. [Glycine cleavage system H]-N6-octanoyl-L-lysine <=> Dihydrolipoylprotein. [Glycine cleavage system H]-N6-octanoyl-L-lysine + [Fe-S] cluster scaffold protein carrying a [4Fe-4S]2+ cluster + 2 S-Adenosyl-L-methionine + 2 Reduced [2Fe-2S] ferredoxin + 8 H+ <=> Dihydrolipoylprotein + [Fe-S] cluster scaffold protein + 2 Hydrogen sulfide + 4 Fe2+ + 2 L-Methionine + 2 5'-Deoxyadenosine + 2 Oxidized [2Fe-2S] ferredoxin (R12424, EC 2.8.1.8). Catalysed by lipoyl synthase: lipA.

[Further reactions]
3-Oxohexanoyl-CoA <=> Butanoyl-CoA + Acetyl-CoA. Acetyl-CoA + Butanoyl-CoA <=> CoA + 3-Oxohexanoyl-CoA (R01177, EC 2.3.1.9). Catalysed by acetyl-CoA C-acetyltransferase: ACMGE9_03870.
Acetoacetyl-CoA <=> Acetyl-CoA. 2 Acetyl-CoA <=> CoA + Acetoacetyl-CoA (R00238, EC 2.3.1.9). Catalysed by acetyl-CoA C-acetyltransferase: ACMGE9_03870.
Acetyl-CoA <=> Malonyl-CoA. ATP + Acetyl-CoA + HCO3- <=> ADP + Orthophosphate + Malonyl-CoA (R00742, EC 6.4.1.2). Catalysed by acetyl-CoA carboxylase, biotin carboxylase subunit: accC (ACMGE9_09770), accC (ACMGE9_11760); acetyl-CoA carboxylase carboxyl transferase subunit beta: accD (ACMGE9_10555); acetyl-CoA carboxylase biotin carboxyl carrier protein: accB (ACMGE9_11755).
Catechol <=> 2-Hydroxymuconate semialdehyde. Catechol + Oxygen <=> 2-Hydroxymuconate semialdehyde (R00816, EC 1.13.11.2). Catalysed by catechol 2,3-dioxygenase: ACMGE9_08365.
Acetaldehyde <=> Acetyl-CoA. Acetaldehyde + CoA + NAD+ <=> Acetyl-CoA + NADH + H+ (R00228, EC 1.2.1.10). Catalysed by acetaldehyde dehydrogenase / alcohol dehydrogenase: adhE (ACMGE9_06220).
4-Methylcatechol <=> 2-Hydroxy-5-methyl-cis,cis-muconic semialdehyde. 4-Methylcatechol + Oxygen <=> 2-Hydroxy-5-methyl-cis,cis-muconic semialdehyde (R05295, EC 1.13.11.2). Catalysed by catechol 2,3-dioxygenase: ACMGE9_08365.
Pyruvate <=> Phosphoenolpyruvate. ATP + Pyruvate + Orthophosphate <=> AMP + Phosphoenolpyruvate + Diphosphate (R00206, EC 2.7.9.1). Catalysed by pyruvate, orthophosphate dikinase: ppdK (ACMGE9_04605).
D-Erythrose 4-phosphate + Glycerone phosphate <=> Sedoheptulose 1,7-bisphosphate. Sedoheptulose 1,7-bisphosphate <=> Glycerone phosphate + D-Erythrose 4-phosphate (R01829, EC 4.1.2.13). Catalysed by fructose-bisphosphate aldolase, class II: fdaB.
5'-Methylthioadenosine <=> 5-Methylthio-D-ribose. 5'-Methylthioadenosine + H2O <=> Adenine + 5-Methylthio-D-ribose (R01401, EC 3.2.2.9). Catalysed by adenosylhomocysteine nucleosidase: mtnN.
Uroporphyrinogen III <=> Precorrin 2. 2 S-Adenosyl-L-methionine + Uroporphyrinogen III <=> 2 S-Adenosyl-L-homocysteine + Precorrin 2 (R03194, EC 2.1.1.107). Catalysed by uroporphyrinogen III methyltransferase / synthase: cobA.
(S)-3-Methyl-2-oxopentanoic acid <=> L-Isoleucine. L-Isoleucine + 2-Oxoglutarate <=> (S)-3-Methyl-2-oxopentanoic acid + L-Glutamate (R02199, EC 2.6.1.42). Catalysed by branched-chain amino acid aminotransferase: ACMGE9_07325.
5-Oxopentanoate <=> Glutarate. 5-Oxopentanoate + NAD+ + H2O <=> Glutarate + NADH + H+ (R02401, EC 1.2.1.20). Catalysed by succinate-semialdehyde dehydrogenase / glutarate-semialdehyde dehydrogenase: ACMGE9_05550.
(S)-2-Hydroxyglutarate <=> 2-Oxoglutarate. (S)-2-Hydroxyglutarate + Quinone <=> 2-Oxoglutarate + Hydroquinone (R12217, EC 1.1.5.13). Catalysed by (S)-2-hydroxyglutarate dehydrogenase: lhgO (ACMGE9_09835).
Malonyl-[acp] methyl ester <=> 3-Ketoglutaryl-[acp] methyl ester. Malonyl-[acp] methyl ester + Malonyl-[acyl-carrier protein] <=> 3-Ketoglutaryl-[acp] methyl ester + CO2 + Acyl-carrier protein (R10115, EC 2.3.1.179). Catalysed by 3-oxoacyl-[acyl-carrier-protein] synthase II: fabF.
Enoylglutaryl-[acp] methyl ester <=> Glutaryl-[acp] methyl ester. Enoylglutaryl-[acp] methyl ester + NADPH + H+ <=> Glutaryl-[acp] methyl ester + NADP+ (R10118, EC 1.3.1.10). Catalysed by enoyl-[acyl-carrier protein] reductase I: fabI.
Glutaryl-[acp] methyl ester <=> 3-Ketopimeloyl-[acp] methyl ester. Glutaryl-[acp] methyl ester + Malonyl-[acyl-carrier protein] <=> 3-Ketopimeloyl-[acp] methyl ester + CO2 + Acyl-carrier protein (R10119, EC 2.3.1.179). Catalysed by 3-oxoacyl-[acyl-carrier-protein] synthase II: fabF.
Enoylpimeloyl-[acp] methyl ester <=> Pimeloyl-[acyl-carrier protein] methyl ester. Enoylpimeloyl-[acp] methyl ester + NADPH + H+ <=> Pimeloyl-[acyl-carrier protein] methyl ester + NADP+ (R10122, EC 1.3.1.10). Catalysed by enoyl-[acyl-carrier protein] reductase I: fabI.
Guanosine <=> alpha-D-Ribose 1-phosphate. Guanosine + Orthophosphate <=> Guanine + alpha-D-Ribose 1-phosphate (R02147, EC 2.4.2.1). Catalysed by purine-nucleoside phosphorylase: deoD (ACMGE9_05710).
Adenylyl-[sulfur-carrier protein] <=> Thiocarboxy-[sulfur-carrier protein]. [Enzyme]-S-sulfanylcysteine + Adenylyl-[sulfur-carrier protein] + Reduced acceptor <=> AMP + Thiocarboxy-[sulfur-carrier protein] + [Enzyme]-cysteine + Acceptor (R07461, EC 2.8.1.4). Catalysed by tRNA uracil 4-sulfurtransferase: thiI (ACMGE9_10455).
4-Amino-5-hydroxymethyl-2-methylpyrimidine diphosphate + 2-(2-Carboxy-4-methylthiazol-5-yl)ethyl phosphate <=> Thiamin monophosphate. 4-Amino-5-hydroxymethyl-2-methylpyrimidine diphosphate + 2-(2-Carboxy-4-methylthiazol-5-yl)ethyl phosphate <=> Thiamin monophosphate + Diphosphate + CO2 (R10712, EC 2.5.1.3). Catalysed by thiamine-phosphate pyrophosphorylase: thiE.
2-Methoxy-6-all-trans-polyprenyl-1,4-benzoquinol <=> 5-Methoxy-2-methyl-3-(all-trans-polyprenyl)benzene-1,4-diol. S-Adenosyl-L-methionine + 2-Methoxy-6-all-trans-polyprenyl-1,4-benzoquinol <=> S-Adenosyl-L-homocysteine + 5-Methoxy-2-methyl-3-(all-trans-polyprenyl)benzene-1,4-diol (R09737, EC 2.1.1.201). Catalysed by demethylmenaquinone methyltransferase / 2-methoxy-6-polyprenyl-1,4-benzoquinol methylase: ACMGE9_12160.
D-Xylulose <=> D-Xylulose 5-phosphate. ATP + D-Xylulose <=> ADP + D-Xylulose 5-phosphate (R01639, EC 2.7.1.17). Catalysed by xylulokinase: xylB (ACMGE9_03760).
N-Succinyl-LL-2,6-diaminoheptanedioate <=> LL-2,6-Diaminoheptanedioate. N-Succinyl-LL-2,6-diaminoheptanedioate + H2O <=> Succinate + LL-2,6-Diaminoheptanedioate (R02734, EC 3.5.1.18). Catalysed by succinyl-diaminopimelate desuccinylase: pepV (ACMGE9_10235).
Nicotinate D-ribonucleotide <=> Deamino-NAD+. ATP + Nicotinate D-ribonucleotide <=> Diphosphate + Deamino-NAD+ (R03005, EC 2.7.7.18). Catalysed by nicotinate-nucleotide adenylyltransferase: nadD (ACMGE9_11340).
Deamino-NAD+ <=> NAD+. ATP + Deamino-NAD+ + Ammonia <=> AMP + Diphosphate + NAD+ (R00189, EC 6.3.1.5). Catalysed by NAD+ synthase: nadE (ACMGE9_08790).
L-Leucine <=> 4-Methyl-2-oxopentanoate. L-Leucine + 2-Oxoglutarate <=> 4-Methyl-2-oxopentanoate + L-Glutamate (R01090, EC 2.6.1.42). Catalysed by branched-chain amino acid aminotransferase: ACMGE9_07325.
4-(Cytidine 5'-diphospho)-2-C-methyl-D-erythritol <=> 2-Phospho-4-(cytidine 5'-diphospho)-2-C-methyl-D-erythritol. 4-(Cytidine 5'-diphospho)-2-C-methyl-D-erythritol + ATP <=> 2-Phospho-4-(cytidine 5'-diphospho)-2-C-methyl-D-erythritol + ADP (R05634, EC 2.7.1.148). Catalysed by 4-diphosphocytidyl-2-C-methyl-D-erythritol kinase: ispE (ACMGE9_06935).
2-Phospho-4-(cytidine 5'-diphospho)-2-C-methyl-D-erythritol <=> 2-C-Methyl-D-erythritol 2,4-cyclodiphosphate. 2-Phospho-4-(cytidine 5'-diphospho)-2-C-methyl-D-erythritol <=> 2-C-Methyl-D-erythritol 2,4-cyclodiphosphate + CMP (R05637, EC 4.6.1.12). Catalysed by 2-C-methyl-D-erythritol 2,4-cyclodiphosphate synthase: ispF (ACMGE9_07185).
2-C-Methyl-D-erythritol 2,4-cyclodiphosphate <=> 1-Hydroxy-2-methyl-2-butenyl 4-diphosphate. 2-C-Methyl-D-erythritol 2,4-cyclodiphosphate + 2 Reduced ferredoxin <=> 1-Hydroxy-2-methyl-2-butenyl 4-diphosphate + H2O + 2 Oxidized ferredoxin (R08689, EC 1.17.7.1). Catalysed by (E)-4-hydroxy-3-methylbut-2-enyl-diphosphate synthase: ispG (ACMGE9_11565).
2-C-Methyl-D-erythritol 2,4-cyclodiphosphate <=> 1-Hydroxy-2-methyl-2-butenyl 4-diphosphate. 1-Hydroxy-2-methyl-2-butenyl 4-diphosphate + H2O + Oxidized flavodoxin <=> 2-C-Methyl-D-erythritol 2,4-cyclodiphosphate + Reduced flavodoxin (R10859, EC 1.17.7.3). Catalysed by (E)-4-hydroxy-3-methylbut-2-enyl-diphosphate synthase: ispG.
Pantetheine 4'-phosphate <=> Dephospho-CoA. ATP + Pantetheine 4'-phosphate <=> Diphosphate + Dephospho-CoA (R03035, EC 2.7.7.3). Catalysed by pantetheine-phosphate adenylyltransferase: coaD (ACMGE9_01400).
Nitrous oxide <=> Nitrogen. Nitrogen + 2 Ferricytochrome c + H2O <=> Nitrous oxide + 2 Ferrocytochrome c + 2 H+ (R02804, EC 1.7.2.4). Catalysed by nitrous-oxide reductase: nosZ (ACMGE9_04055).
Acetyl phosphate <=> Acetyl-CoA. Acetyl-CoA + Orthophosphate <=> CoA + Acetyl phosphate (R00230, EC 2.3.1.8). Catalysed by phosphate acetyltransferase: pta (ACMGE9_07440).
Acetate <=> Acetyl-CoA. ATP + Acetate + CoA <=> AMP + Diphosphate + Acetyl-CoA (R00235, EC 6.2.1.1). Catalysed by acetyl-CoA synthetase: acsA (ACMGE9_10350).
D-Glucose 1-phosphate <=> UDP-glucose. UTP + D-Glucose 1-phosphate <=> Diphosphate + UDP-glucose (R00289, EC 2.7.7.9). Catalysed by UTP--glucose-1-phosphate uridylyltransferase: galU (ACMGE9_01995).
Inosine <=> Hypoxanthine. Inosine + Orthophosphate <=> Hypoxanthine + alpha-D-Ribose 1-phosphate (R01863, EC 2.4.2.1). Catalysed by purine-nucleoside phosphorylase: deoD.
Thiamin monophosphate <=> Thiamine. Thiamin monophosphate + H2O <=> Thiamine + Orthophosphate (R02135, EC 3.1.3.100). Catalysed by ribosome biogenesis GTPase / thiamine phosphate phosphatase: rsgA (ACMGE9_00825), rsgA (ACMGE9_03210).
2-trans,6-trans-Farnesal <=> Farnesoic acid. 2-trans,6-trans-Farnesal + NAD+ + H2O <=> Farnesoic acid + NADH + H+ (R08146, EC 1.2.1.3). Catalysed by aldehyde dehydrogenase (NAD+): ACMGE9_03450.
Orotate + 5-Phospho-alpha-D-ribose 1-diphosphate <=> Orotidine 5'-phosphate. Orotidine 5'-phosphate + Diphosphate <=> Orotate + 5-Phospho-alpha-D-ribose 1-diphosphate (R01870, EC 2.4.2.10). Catalysed by orotate phosphoribosyltransferase: pyrE (ACMGE9_01240).
Orotidine 5'-phosphate <=> UMP. Orotidine 5'-phosphate <=> UMP + CO2 (R00965, EC 4.1.1.23). Catalysed by orotidine-5'-phosphate decarboxylase: pyrF (ACMGE9_01245).
Dethiobiotin <=> Biotin. Dethiobiotin + Sulfur donor + 2 S-Adenosyl-L-methionine + 2 e- + 2 H+ <=> Biotin + 2 L-Methionine + 2 5'-Deoxyadenosine (R01078, EC 2.8.1.6). Catalysed by biotin synthase: bioB (ACMGE9_02385).
Amylose <=> Starch (R02110, EC 2.4.1.18). Catalysed by 1,4-alpha-glucan branching enzyme: glgB (ACMGE9_01220).
(2R)-3-Sulfolactate <=> 3-Sulfopyruvate. (2R)-3-Sulfolactate + NAD+ <=> 3-Sulfopyruvate + NADH + H+ (R07136, EC 1.1.1.37). Catalysed by malate dehydrogenase: mdh.
L-Arginine <=> L-Ornithine + Urea. L-Arginine + H2O <=> L-Ornithine + Urea (R00551, EC 3.5.3.1). Catalysed by arginase: rocF (ACMGE9_04185).
Pantothenate <=> D-4'-Phosphopantothenate. ATP + Pantothenate <=> ADP + D-4'-Phosphopantothenate (R03018, EC 2.7.1.33). Catalysed by type II pantothenate kinase: coaW (ACMGE9_07940).
Nitrate <=> Nitrite. Nitrite + Acceptor + H2O <=> Nitrate + Reduced acceptor (R00798, EC 1.7.99.-). Catalysed by nitrate reductase / nitrite oxidoreductase, beta subunit: narH (ACMGE9_05655); nitrate reductase gamma subunit: narI (ACMGE9_05645).
Ascorbate <=> L-Ascorbate 6-phosphate. Protein N(pi)-phospho-L-histidine + Ascorbate <=> Protein histidine + L-Ascorbate 6-phosphate (R07671, EC 2.7.1.194). Catalysed by ascorbate PTS system EIIA or EIIAB component: ACMGE9_03840, ACMGE9_10055; ascorbate PTS system EIIB component: ACMGE9_03835, ACMGE9_10050; ascorbate PTS system EIIC component: ACMGE9_03830, ACMGE9_10045.
GTP <=> (8S)-3',8-Cyclo-7,8-dihydroguanosine 5'-triphosphate. GTP + S-Adenosyl-L-methionine + Reduced acceptor <=> (8S)-3',8-Cyclo-7,8-dihydroguanosine 5'-triphosphate + 5'-Deoxyadenosine + L-Methionine + Acceptor (R09394, EC 4.1.99.22). Catalysed by GTP 3',8-cyclase: moaA (ACMGE9_05575).
(8S)-3',8-Cyclo-7,8-dihydroguanosine 5'-triphosphate <=> Precursor Z. (8S)-3',8-Cyclo-7,8-dihydroguanosine 5'-triphosphate + H2O <=> Precursor Z + Diphosphate (R11372, EC 4.6.1.17). Catalysed by cyclic pyranopterin monophosphate synthase: moaC (ACMGE9_05605).
Molybdopterin <=> Adenylated molybdopterin. ATP + Molybdopterin <=> Diphosphate + Adenylated molybdopterin (R09726, EC 2.7.7.75). Catalysed by molybdopterin adenylyltransferase: ACMGE9_05610.
3-Aminopropanal <=> beta-Alanine. 3-Aminopropanal + NAD+ + H2O <=> beta-Alanine + NADH + H+ (R00904, EC 1.2.1.3). Catalysed by aldehyde dehydrogenase (NAD+): ACMGE9_03450.
N4-Acetylaminobutanal <=> 4-Acetamidobutanoate. N4-Acetylaminobutanal + NAD+ + H2O <=> 4-Acetamidobutanoate + NADH + H+ (R05050, EC 1.2.1.3). Catalysed by aldehyde dehydrogenase (NAD+): ACMGE9_03450.
UDP-alpha-D-galactose <=> UDP-glucose. UDP-glucose <=> UDP-alpha-D-galactose (R00291, EC 5.1.3.2). Catalysed by UDP-glucose 4-epimerase: galE (ACMGE9_04270).
1-Acyl-sn-glycerol 3-phosphate <=> Phosphatidate. Phosphatidate + CoA <=> 1-Acyl-sn-glycerol 3-phosphate + Acyl-CoA (R02241, EC 2.3.1.51). Catalysed by 1-acyl-sn-glycerol-3-phosphate acyltransferase: ACMGE9_10385.
UDP-2-acetamido-2,6-dideoxy-beta-L-talose <=> UDP-N-acetyl-beta-L-fucosamine (R10676, EC 5.1.3.28). Catalysed by UDP-N-acetyl-L-fucosamine synthase: wecB (ACMGE9_07730).
2,5-Dioxopentanoate <=> 2-Oxoglutarate. 2,5-Dioxopentanoate + NADP+ + H2O <=> 2-Oxoglutarate + NADPH + H+ (R00264, EC 1.2.1.3). Catalysed by aldehyde dehydrogenase (NAD+): ACMGE9_03450.
3-Phospho-D-glycerate <=> 3-Phosphonooxypyruvate. 3-Phospho-D-glycerate + NAD+ <=> 3-Phosphonooxypyruvate + NADH + H+ (R01513, EC 1.1.1.95). Catalysed by D-3-phosphoglycerate dehydrogenase / 2-oxoglutarate reductase: serA (ACMGE9_10420).
Chorismate <=> Prephenate (R01715, EC 5.4.99.5). Catalysed by chorismate mutase: ACMGE9_11105.
Succinate semialdehyde <=> Succinate. Succinate semialdehyde + NAD+ + H2O <=> Succinate + NADH + H+ (R00713, EC 1.2.1.16). Catalysed by succinate-semialdehyde dehydrogenase / glutarate-semialdehyde dehydrogenase: ACMGE9_05550.
Succinate semialdehyde <=> Succinate. Succinate semialdehyde + NADP+ + H2O <=> Succinate + NADPH + H+ (R00714, EC 1.2.1.16, 1.2.1.79). Catalysed by succinate-semialdehyde dehydrogenase / glutarate-semialdehyde dehydrogenase: ACMGE9_05550.
